# Metabolic pathways - Nitrobacter hamburgensis (part 4 of 7)
KEGG pathway nha01100
Organism: Nitrobacter hamburgensis (Prokaryotes > Bacteria > Alphaproteobacteria > Nitrobacter)
The steps and any description are KEGG's general ones. This genome's genes are matched to them by orthology.

## C5 isoprenoid biosynthesis, non-mevalonate pathway (module M00096, partly present)
(6) 2-C-Methyl-D-erythritol 2,4-cyclodiphosphate <=> 1-Hydroxy-2-methyl-2-butenyl 4-diphosphate. 2-C-Methyl-D-erythritol 2,4-cyclodiphosphate + 2 Reduced ferredoxin <=> 1-Hydroxy-2-methyl-2-butenyl 4-diphosphate + H2O + 2 Oxidized ferredoxin (R08689, EC 1.17.7.1). Catalysed by (E)-4-hydroxy-3-methylbut-2-enyl-diphosphate synthase: Nham_0620. Alternatively: 1-Hydroxy-2-methyl-2-butenyl 4-diphosphate + H2O + Oxidized flavodoxin <=> 2-C-Methyl-D-erythritol 2,4-cyclodiphosphate + Reduced flavodoxin (R10859, EC 1.17.7.3). Catalysed by (E)-4-hydroxy-3-methylbut-2-enyl-diphosphate synthase: Nham_0620.
(7) 1-Hydroxy-2-methyl-2-butenyl 4-diphosphate <=> Isopentenyl diphosphate. 1-Hydroxy-2-methyl-2-butenyl 4-diphosphate + 2 Reduced ferredoxin + 2 H+ <=> Isopentenyl diphosphate + 2 Oxidized ferredoxin + H2O (R05884, EC 1.17.7.4). Catalysed by 4-hydroxy-3-methylbut-2-en-1-yl diphosphate reductase: Nham_2679, Nham_3745.
(8) Isopentenyl diphosphate <=> Dimethylallyl diphosphate. Reaction R01123. No gene is listed for this step.

## Pimeloyl-ACP biosynthesis, BioC-BioH pathway, malonyl-ACP => pimeloyl-ACP (module M00572, partly present)
(1) Malonyl-[acyl-carrier protein] <=> Malonyl-[acp] methyl ester. Reaction R09543. No gene is listed for this step.
(2) Malonyl-[acp] methyl ester <=> 3-Ketoglutaryl-[acp] methyl ester. Malonyl-[acp] methyl ester + Malonyl-[acyl-carrier protein] <=> 3-Ketoglutaryl-[acp] methyl ester + CO2 + Acyl-carrier protein (R10115, EC 2.3.1.179, 2.3.1.41). Catalysed by 3-oxoacyl-[acyl-carrier-protein] synthase I: Nham_0041; 3-oxoacyl-[acyl-carrier-protein] synthase II: Nham_1503, Nham_1504, Nham_2351.
(3) 3-Ketoglutaryl-[acp] methyl ester <=> 3-Hydroxyglutaryl-[acp] methyl ester. 3-Ketoglutaryl-[acp] methyl ester + NADPH + H+ <=> 3-Hydroxyglutaryl-[acp] methyl ester + NADP+ (R10116, EC 1.1.1.100). Catalysed by 3-oxoacyl-[acyl-carrier protein] reductase: Nham_2353.
(4) 3-Hydroxyglutaryl-[acp] methyl ester <=> Enoylglutaryl-[acp] methyl ester. 3-Hydroxyglutaryl-[acp] methyl ester <=> Enoylglutaryl-[acp] methyl ester + H2O (R10117, EC 4.2.1.59). Catalysed by 3-hydroxyacyl-[acyl-carrier-protein] dehydratase: Nham_1505, Nham_1704.
(5) Enoylglutaryl-[acp] methyl ester <=> Glutaryl-[acp] methyl ester. Enoylglutaryl-[acp] methyl ester + NADPH + H+ <=> Glutaryl-[acp] methyl ester + NADP+ (R10118, EC 1.3.1.10). Catalysed by enoyl-[acyl-carrier protein] reductase I: Nham_0040, Nham_0866.
(6) Glutaryl-[acp] methyl ester <=> 3-Ketopimeloyl-[acp] methyl ester. Glutaryl-[acp] methyl ester + Malonyl-[acyl-carrier protein] <=> 3-Ketopimeloyl-[acp] methyl ester + CO2 + Acyl-carrier protein (R10119, EC 2.3.1.179, 2.3.1.41). Catalysed by 3-oxoacyl-[acyl-carrier-protein] synthase I: Nham_0041; 3-oxoacyl-[acyl-carrier-protein] synthase II: Nham_1503, Nham_1504, Nham_2351.
(7) 3-Ketopimeloyl-[acp] methyl ester <=> 3-Hydroxypimeloyl-[acp] methyl ester. 3-Ketopimeloyl-[acp] methyl ester + NADPH + H+ <=> 3-Hydroxypimeloyl-[acp] methyl ester + NADP+ (R10120, EC 1.1.1.100). Catalysed by 3-oxoacyl-[acyl-carrier protein] reductase: Nham_2353.
(8) 3-Hydroxypimeloyl-[acp] methyl ester <=> Enoylpimeloyl-[acp] methyl ester. 3-Hydroxypimeloyl-[acp] methyl ester <=> Enoylpimeloyl-[acp] methyl ester + H2O (R10121, EC 4.2.1.59). Catalysed by 3-hydroxyacyl-[acyl-carrier-protein] dehydratase: Nham_1505, Nham_1704.
(9) Enoylpimeloyl-[acp] methyl ester <=> Pimeloyl-[acyl-carrier protein] methyl ester. Enoylpimeloyl-[acp] methyl ester + NADPH + H+ <=> Pimeloyl-[acyl-carrier protein] methyl ester + NADP+ (R10122, EC 1.3.1.10). Catalysed by enoyl-[acyl-carrier protein] reductase I: Nham_0040, Nham_0866.
(10) Pimeloyl-[acyl-carrier protein] methyl ester <=> Pimeloyl-[acyl-carrier protein]. Reaction R09725. No gene is listed for this step.

## Phenylacetate degradation, phenylaxetate => acetyl-CoA/succinyl-CoA (module M00878, partly present)
(1) Phenylacetic acid <=> Phenylacetyl-CoA. Reaction R02539. No gene is listed for this step.
(2) Phenylacetyl-CoA <=> 2-(1,2-Epoxy-1,2-dihydrophenyl)acetyl-CoA. Phenylacetyl-CoA + Oxygen + NADPH + H+ <=> 2-(1,2-Epoxy-1,2-dihydrophenyl)acetyl-CoA + H2O + NADP+ (R09838, EC 1.14.13.149). Catalysed by ring-1,2-phenylacetyl-CoA epoxidase subunit PaaA: Nham_0928, Nham_0933; ring-1,2-phenylacetyl-CoA epoxidase subunit PaaB: Nham_0929; ring-1,2-phenylacetyl-CoA epoxidase subunit PaaC: Nham_0930; ring-1,2-phenylacetyl-CoA epoxidase subunit PaaD: Nham_0931; ring-1,2-phenylacetyl-CoA epoxidase subunit PaaE: Nham_0932.
(3) 2-(1,2-Epoxy-1,2-dihydrophenyl)acetyl-CoA <=> 2-Oxepin-2(3H)-ylideneacetyl-CoA (R09837, EC 5.3.3.18). Catalysed by 2-(1,2-epoxy-1,2-dihydrophenyl)acetyl-CoA isomerase: Nham_0938.
(4) 2-Oxepin-2(3H)-ylideneacetyl-CoA <=> 3-Oxo-5,6-dehydrosuberyl-CoA semialdehyde. 2-Oxepin-2(3H)-ylideneacetyl-CoA + H2O <=> 3-Oxo-5,6-dehydrosuberyl-CoA semialdehyde (R09836, EC 3.3.2.12). Catalysed by oxepin-CoA hydrolase / 3-oxo-5,6-dehydrosuberyl-CoA semialdehyde dehydrogenase: Nham_0934.
(5) 3-Oxo-5,6-dehydrosuberyl-CoA semialdehyde <=> 3-Oxo-5,6-dehydrosuberyl-CoA. 3-Oxo-5,6-dehydrosuberyl-CoA semialdehyde + NADP+ + H2O <=> 3-Oxo-5,6-dehydrosuberyl-CoA + NADPH + H+ (R09820, EC 1.2.1.91). Catalysed by oxepin-CoA hydrolase / 3-oxo-5,6-dehydrosuberyl-CoA semialdehyde dehydrogenase: Nham_0934.
(6) 3-Oxo-5,6-dehydrosuberyl-CoA <=> 5-Carboxy-2-pentenoyl-CoA. 3-Oxo-5,6-dehydrosuberyl-CoA + CoA <=> 5-Carboxy-2-pentenoyl-CoA + Acetyl-CoA (R09839, EC 2.3.1.223). Catalysed by 2-(1,2-epoxy-1,2-dihydrophenyl)acetyl-CoA isomerase: Nham_0938.
(7) 5-Carboxy-2-pentenoyl-CoA <=> (3S)-3-Hydroxyadipyl-CoA. 5-Carboxy-2-pentenoyl-CoA + H2O <=> (3S)-3-Hydroxyadipyl-CoA (R06942, EC 4.2.1.17). Catalysed by enoyl-CoA hydratase: Nham_2662; 3-hydroxyacyl-CoA dehydrogenase / enoyl-CoA hydratase / 3-hydroxybutyryl-CoA epimerase: Nham_1087.
(8) (3S)-3-Hydroxyadipyl-CoA <=> 3-Oxoadipyl-CoA. (3S)-3-Hydroxyadipyl-CoA + NAD+ <=> 3-Oxoadipyl-CoA + NADH + H+ (R06941, EC 1.1.1.157, 1.1.1.35). Catalysed by 3-hydroxybutyryl-CoA dehydrogenase: Nham_3479; 3-hydroxyacyl-CoA dehydrogenase / enoyl-CoA hydratase / 3-hydroxybutyryl-CoA epimerase: Nham_1087.
(9) 3-Oxoadipyl-CoA <=> Succinyl-CoA. Succinyl-CoA + Acetyl-CoA <=> CoA + 3-Oxoadipyl-CoA (R00829, EC 2.3.1.16). Catalysed by acetyl-CoA acyltransferase: Nham_0358.

## Formaldehyde assimilation, serine pathway (module M00346, partly present)
(1) Glycine <=> L-Serine. Reaction R00945 (Nham_1814), as in step 6 of module M00532.
(2) L-Serine <=> Hydroxypyruvate. Reaction R00588 (Nham_2804), as in step 7 of module M00532.
(3) Hydroxypyruvate <=> D-Glycerate. Reaction R01388 (Nham_0045), as in step 8 of module M00532.
(4) D-Glycerate <=> 2-Phospho-D-glycerate. D-Glycerate + ATP <=> 2-Phospho-D-glycerate + ADP (R08572, EC 2.7.1.165). Catalysed by glycerate 2-kinase: Nham_0659.
(5) 2-Phospho-D-glycerate <=> Phosphoenolpyruvate. Reaction R00658 (Nham_1743), as in step 9 of module M00001.
(6) Phosphoenolpyruvate <=> Oxaloacetate. Orthophosphate + Oxaloacetate <=> H2O + Phosphoenolpyruvate + CO2 (R00345, EC 4.1.1.31). Catalysed by phosphoenolpyruvate carboxylase: Nham_2691.
(7) Oxaloacetate <=> (S)-Malate. Reaction R00342 (Nham_0545), as in step 10 of module M00009.
(8) (S)-Malate <=> L-Malyl-CoA. Reaction R01256. No gene is listed for this step.
(9) L-Malyl-CoA <=> Glyoxylate. Reaction R00473. No gene is listed for this step.
(10) Glyoxylate <=> Glycine. Reaction R00588 (Nham_2804), as in step 7 of module M00532.

## Leucine degradation, leucine => acetoacetate + acetyl-CoA (module M00036, partly present)
(1) L-Leucine <=> 4-Methyl-2-oxopentanoate. L-Leucine + 2-Oxoglutarate <=> 4-Methyl-2-oxopentanoate + L-Glutamate (R01090, EC 2.6.1.42). Catalysed by branched-chain amino acid aminotransferase: Nham_3139.
(2) 4-Methyl-2-oxopentanoate + Enzyme N6-(lipoyl)lysine => [Dihydrolipoyllysine-residue (2-methylpropanoyl)transferase] S-(3-methylbutanoyl)dihydrolipoyllysine. 4-Methyl-2-oxopentanoate + Thiamin diphosphate <=> 3-Methyl-1-hydroxybutyl-ThPP + CO2 (R07601, EC 1.2.4.4). Catalysed by 2-oxoisovalerate dehydrogenase E1 component subunit alpha: Nham_3109; 2-oxoisovalerate dehydrogenase E1 component subunit beta: Nham_3108. Then: 3-Methyl-1-hydroxybutyl-ThPP + Enzyme N6-(lipoyl)lysine <=> [Dihydrolipoyllysine-residue (2-methylpropanoyl)transferase] S-(3-methylbutanoyl)dihydrolipoyllysine + Thiamin diphosphate (R07602, EC 1.2.4.4). Catalysed by 2-oxoisovalerate dehydrogenase E1 component subunit alpha: Nham_3109; 2-oxoisovalerate dehydrogenase E1 component subunit beta: Nham_3108.
(3) [Dihydrolipoyllysine-residue (2-methylpropanoyl)transferase] S-(3-methylbutanoyl)dihydrolipoyllysine <=> 3-Methylbutanoyl-CoA + Enzyme N6-(dihydrolipoyl)lysine. 3-Methylbutanoyl-CoA + Enzyme N6-(dihydrolipoyl)lysine <=> CoA + [Dihydrolipoyllysine-residue (2-methylpropanoyl)transferase] S-(3-methylbutanoyl)dihydrolipoyllysine (R04097, EC 2.3.1.168). Catalysed by 2-oxoisovalerate dehydrogenase E2 component (dihydrolipoyl transacylase): Nham_3107.
(4) Enzyme N6-(dihydrolipoyl)lysine <=> Enzyme N6-(lipoyl)lysine. Reaction R07618 (Nham_0537, Nham_1752), as in step 6 of module M00009.
(5) From the product of step 3: 3-Methylbutanoyl-CoA <=> 3-Methylcrotonyl-CoA. 3-Methylbutanoyl-CoA + FAD <=> 3-Methylcrotonyl-CoA + FADH2 (R04095, EC 1.3.8.4). Catalysed by isovaleryl-CoA dehydrogenase: Nham_3387.
(6) 3-Methylcrotonyl-CoA <=> 3-Methylglutaconyl-CoA. ATP + 3-Methylcrotonyl-CoA + HCO3- <=> ADP + Orthophosphate + 3-Methylglutaconyl-CoA (R04138, EC 6.4.1.4). Catalysed by 3-methylcrotonyl-CoA carboxylase alpha subunit: Nham_2124; 3-methylcrotonyl-CoA carboxylase beta subunit: Nham_2125.
(7) 3-Methylglutaconyl-CoA <=> (S)-3-Hydroxy-3-methylglutaryl-CoA. Reaction R02085. No gene is listed for this step.
(8) (S)-3-Hydroxy-3-methylglutaryl-CoA <=> Acetoacetate. Reaction R01360. No gene is listed for this step.

## De novo pyrimidine biosynthesis, glutamine (+ PRPP) => UMP (module M00051, partly present)
(1) L-Glutamine <=> Carbamoyl phosphate. 2 ATP + L-Glutamine + HCO3- + H2O <=> 2 ADP + Orthophosphate + L-Glutamate + Carbamoyl phosphate (R00575, EC 6.3.5.5). Catalysed by carbamoyl-phosphate synthase large subunit: Nham_2875; carbamoyl-phosphate synthase small subunit: Nham_2871.
(2) Carbamoyl phosphate <=> N-Carbamoyl-L-aspartate. Carbamoyl phosphate + L-Aspartate <=> Orthophosphate + N-Carbamoyl-L-aspartate (R01397, EC 2.1.3.2). Catalysed by aspartate carbamoyltransferase catalytic subunit: Nham_2282.
(3) N-Carbamoyl-L-aspartate <=> (S)-Dihydroorotate. (S)-Dihydroorotate + H2O <=> N-Carbamoyl-L-aspartate (R01993, EC 3.5.2.3). Catalysed by dihydroorotase: Nham_2283, Nham_4018.
(4) (S)-Dihydroorotate <=> Orotate. (S)-Dihydroorotate + Quinone <=> Orotate + Hydroquinone (R01868, EC 1.3.5.2). Catalysed by dihydroorotate dehydrogenase: Nham_0555.
(5) Orotate + 5-Phospho-alpha-D-ribose 1-diphosphate <=> Orotidine 5'-phosphate. Orotidine 5'-phosphate + Diphosphate <=> Orotate + 5-Phospho-alpha-D-ribose 1-diphosphate (R01870, EC 2.4.2.10). Catalysed by orotate phosphoribosyltransferase: Nham_0451.
(6) Orotidine 5'-phosphate <=> UMP. Orotidine 5'-phosphate <=> UMP + CO2 (R00965, EC 4.1.1.23). Catalysed by orotidine-5'-phosphate decarboxylase: Nham_1688.

## Siroheme biosynthesis, glutamyl-tRNA => siroheme (module M00846, partly present)
(1) L-Glutamyl-tRNA(Glu) <=> (S)-4-Amino-5-oxopentanoate. Reaction R04109. No gene is listed for this step.
(2) (S)-4-Amino-5-oxopentanoate <=> 5-Aminolevulinate. Reaction R02272. No gene is listed for this step.
(3) 5-Aminolevulinate <=> Porphobilinogen. Reaction R00036 (Nham_2240), as in step 4 of module M00121.
(4) Porphobilinogen <=> Hydroxymethylbilane. Reaction R00084 (Nham_0562), as in step 5 of module M00121.
(5) Hydroxymethylbilane <=> Uroporphyrinogen III. Reaction R03165 (Nham_0563, Nham_2963), as in step 6 of module M00121.
(6) Uroporphyrinogen III <=> Precorrin 2. 2 S-Adenosyl-L-methionine + Uroporphyrinogen III <=> 2 S-Adenosyl-L-homocysteine + Precorrin 2 (R03194, EC 2.1.1.107). Catalysed by uroporphyrin-III C-methyltransferase / precorrin-2 dehydrogenase / sirohydrochlorin ferrochelatase: Nham_3562.
(7) Precorrin 2 <=> Sirohydrochlorin. Precorrin 2 + NAD+ <=> Sirohydrochlorin + NADH + H+ (R03947, EC 1.3.1.76). Catalysed by uroporphyrin-III C-methyltransferase / precorrin-2 dehydrogenase / sirohydrochlorin ferrochelatase: Nham_3562.
(8) Sirohydrochlorin <=> Siroheme. Siroheme + 2 H+ <=> Fe2+ + Sirohydrochlorin (R02864, EC 4.99.1.4). Catalysed by uroporphyrin-III C-methyltransferase / precorrin-2 dehydrogenase / sirohydrochlorin ferrochelatase: Nham_3562.

## Thiamine biosynthesis, prokaryotes, AIR (+ DXP/glycine) => TMP/TPP (module M00895, partly present)
(1) Sulfur-carrier protein <=> Adenylyl-[sulfur-carrier protein]. Reaction R07459. No gene is listed for this step.
(2) Adenylyl-[sulfur-carrier protein] <=> Thiocarboxy-[sulfur-carrier protein]. Reaction R07461. No gene is listed for this step.
(3) New starting compound: Glycine <=> Iminoglycine. Glycine + Oxygen <=> Iminoglycine + Hydrogen peroxide (R07463, EC 1.4.3.19). Catalysed by glycine oxidase: Nham_2891.
(4) 1-Deoxy-D-xylulose 5-phosphate + Iminoglycine + Thiocarboxy-[sulfur-carrier protein] <=> 2-[(2R,5Z)-2-Carboxy-4-methylthiazol-5(2H)-ylidene]ethyl phosphate. 1-Deoxy-D-xylulose 5-phosphate + Iminoglycine + Thiocarboxy-[sulfur-carrier protein] <=> 2-[(2R,5Z)-2-Carboxy-4-methylthiazol-5(2H)-ylidene]ethyl phosphate + Sulfur-carrier protein + 2 H2O (R10247, EC 2.8.1.10). Catalysed by thiazole synthase: Nham_2893.
(5) 2-[(2R,5Z)-2-Carboxy-4-methylthiazol-5(2H)-ylidene]ethyl phosphate <=> 2-(2-Carboxy-4-methylthiazol-5-yl)ethyl phosphate. Reaction R09977. No gene is listed for this step.
(6) New starting compound: Aminoimidazole ribotide <=> 4-Amino-2-methyl-5-(phosphooxymethyl)pyrimidine. Aminoimidazole ribotide + S-Adenosyl-L-methionine <=> 4-Amino-2-methyl-5-(phosphooxymethyl)pyrimidine + 5'-Deoxyadenosine + L-Methionine + Formate + CO (R03472, EC 4.1.99.17). Catalysed by phosphomethylpyrimidine synthase: Nham_2896.
(7) 4-Amino-2-methyl-5-(phosphooxymethyl)pyrimidine <=> 4-Amino-5-hydroxymethyl-2-methylpyrimidine diphosphate. ATP + 4-Amino-2-methyl-5-(phosphooxymethyl)pyrimidine <=> ADP + 4-Amino-5-hydroxymethyl-2-methylpyrimidine diphosphate (R04509, EC 2.7.4.7). Catalysed by hydroxymethylpyrimidine/phosphomethylpyrimidine kinase: Nham_1310.
(8) 4-Amino-5-hydroxymethyl-2-methylpyrimidine diphosphate + 2-(2-Carboxy-4-methylthiazol-5-yl)ethyl phosphate <=> Thiamin monophosphate. 4-Amino-5-hydroxymethyl-2-methylpyrimidine diphosphate + 2-(2-Carboxy-4-methylthiazol-5-yl)ethyl phosphate <=> Thiamin monophosphate + Diphosphate + CO2 (R10712, EC 2.5.1.3). Catalysed by thiamine-phosphate pyrophosphorylase: Nham_2894, Nham_3535.
(9) Thiamin monophosphate <=> Thiamin diphosphate. ATP + Thiamin monophosphate <=> ADP + Thiamin diphosphate (R00617, EC 2.7.4.16). Catalysed by thiamine-monophosphate kinase: Nham_1820.

## Ubiquinone biosynthesis, prokaryotes, chorismate (+ polyprenyl-PP) => ubiquinol (module M00117, partly present)
(1) Chorismate <=> 4-Hydroxybenzoate. Reaction R01302. No gene is listed for this step.
(2) 4-Hydroxybenzoate + all-trans-Polyprenyl diphosphate <=> 4-Hydroxy-3-polyprenylbenzoate. all-trans-Polyprenyl diphosphate + 4-Hydroxybenzoate <=> 4-Hydroxy-3-polyprenylbenzoate + Diphosphate (R05000, EC 2.5.1.39). Catalysed by 4-hydroxybenzoate polyprenyltransferase: Nham_3184.
(3) 4-Hydroxy-3-polyprenylbenzoate <=> 2-Polyprenylphenol. Reaction R04985. No gene is listed for this step.
(4) 2-Polyprenylphenol <=> 2-Polyprenyl-6-hydroxyphenol. Reaction R08768. No gene is listed for this step.
(5) 2-Polyprenyl-6-hydroxyphenol <=> 2-Polyprenyl-6-methoxyphenol. 2-Polyprenyl-6-hydroxyphenol + S-Adenosyl-L-methionine <=> 2-Polyprenyl-6-methoxyphenol + S-Adenosyl-L-homocysteine (R08769, EC 2.1.1.222). Catalysed by 2-polyprenyl-6-hydroxyphenyl methylase / 3-demethylubiquinone-9 3-methyltransferase: Nham_0474.
(6) 2-Polyprenyl-6-methoxyphenol <=> 2-Methoxy-6-all-trans-polyprenyl-1,4-benzoquinol. 2-Polyprenyl-6-methoxyphenol + Oxygen <=> 2-Methoxy-6-all-trans-polyprenyl-1,4-benzoquinol + H2O (R12658, EC 1.14.13.-). Catalysed by 2-octaprenyl-6-methoxyphenol hydroxylase: Nham_0088, Nham_2047.
(7) 2-Methoxy-6-all-trans-polyprenyl-1,4-benzoquinol <=> 5-Methoxy-2-methyl-3-(all-trans-polyprenyl)benzene-1,4-diol. S-Adenosyl-L-methionine + 2-Methoxy-6-all-trans-polyprenyl-1,4-benzoquinol <=> S-Adenosyl-L-homocysteine + 5-Methoxy-2-methyl-3-(all-trans-polyprenyl)benzene-1,4-diol (R09737, EC 2.1.1.201). Catalysed by demethylmenaquinone methyltransferase / 2-methoxy-6-polyprenyl-1,4-benzoquinol methylase: Nham_0049.
(8) 5-Methoxy-2-methyl-3-(all-trans-polyprenyl)benzene-1,4-diol <=> 3-Demethylubiquinol. Reaction R12067. No gene is listed for this step.
(9) 3-Demethylubiquinol <=> Ubiquinol. S-Adenosyl-L-methionine + 3-Demethylubiquinol <=> S-Adenosyl-L-homocysteine + Ubiquinol (R12657, EC 2.1.1.64). Catalysed by 2-polyprenyl-6-hydroxyphenyl methylase / 3-demethylubiquinone-9 3-methyltransferase: Nham_0474.

## Pyridoxal phosphate biosynthesis, erythrose-4P => pyridoxal-P (module M00124, partly present)
(1) D-Erythrose 4-phosphate <=> 4-Phospho-D-erythronate. Reaction R01825. No gene is listed for this step.
(2) 4-Phospho-D-erythronate <=> 2-Oxo-3-hydroxy-4-phosphobutanoate. Reaction R04210. No gene is listed for this step.
(3) 2-Oxo-3-hydroxy-4-phosphobutanoate <=> O-Phospho-4-hydroxy-L-threonine. O-Phospho-4-hydroxy-L-threonine + 2-Oxoglutarate <=> 2-Oxo-3-hydroxy-4-phosphobutanoate + L-Glutamate (R05085, EC 2.6.1.52). Catalysed by phosphoserine aminotransferase: Nham_1118.
(4) O-Phospho-4-hydroxy-L-threonine <=> 2-Amino-3-oxo-4-phosphonooxybutyrate. O-Phospho-4-hydroxy-L-threonine + NAD+ <=> 2-Amino-3-oxo-4-phosphonooxybutyrate + NADH + H+ (R05681, EC 1.1.1.262). Catalysed by 4-hydroxythreonine-4-phosphate dehydrogenase: Nham_2344.
(5) 2-Amino-3-oxo-4-phosphonooxybutyrate <=> 3-Amino-2-oxopropyl phosphate. 2-Amino-3-oxo-4-phosphonooxybutyrate <=> 3-Amino-2-oxopropyl phosphate + CO2 (R07406, EC 1.1.1.262). Catalysed by 4-hydroxythreonine-4-phosphate dehydrogenase: Nham_2344.
(6) 3-Amino-2-oxopropyl phosphate <=> Pyridoxine phosphate. 3-Amino-2-oxopropyl phosphate + 1-Deoxy-D-xylulose 5-phosphate <=> Pyridoxine phosphate + Orthophosphate + 2 H2O (R05838, EC 2.6.99.2). Catalysed by pyridoxine 5-phosphate synthase: Nham_2254.
(7) Pyridoxine phosphate <=> Pyridoxal phosphate. Pyridoxine phosphate + Oxygen <=> Hydrogen peroxide + Pyridoxal phosphate (R00278, EC 1.4.3.5). Catalysed by pyridoxamine 5'-phosphate oxidase: Nham_0765.

## Tyrosine degradation, tyrosine => homogentisate (module M00044, partly present)
(1) L-Tyrosine <=> 3-(4-Hydroxyphenyl)pyruvate. L-Tyrosine + 2-Oxoglutarate <=> 3-(4-Hydroxyphenyl)pyruvate + L-Glutamate (R00734, EC 2.6.1.1, 2.6.1.9). Catalysed by aspartate aminotransferase: Nham_1103; histidinol-phosphate aminotransferase: Nham_0674.
(2) 3-(4-Hydroxyphenyl)pyruvate <=> Homogentisate. Reaction R02521. No gene is listed for this step.
(3) Homogentisate <=> 4-Maleylacetoacetate. Homogentisate + Oxygen <=> 4-Maleylacetoacetate (R02519, EC 1.13.11.5). Catalysed by homogentisate 1,2-dioxygenase: Nham_0921.
(4) 4-Maleylacetoacetate <=> 4-Fumarylacetoacetate (R03181, EC 5.2.1.2). Catalysed by maleylacetoacetate isomerase: Nham_0920.
(5) 4-Fumarylacetoacetate <=> Acetoacetate + Fumarate. Acetoacetate + Fumarate <=> 4-Fumarylacetoacetate + H2O (R01364, EC 3.7.1.2). Catalysed by fumarylacetoacetase: Nham_0926.

## Pantothenate biosynthesis, valine/L-aspartate => pantothenate (module M00119, partly present)
(1) L-Valine <=> 3-Methyl-2-oxobutanoic acid. Reaction R01214 (Nham_3139), as in step 5 of module M00019.
(2) 3-Methyl-2-oxobutanoic acid <=> 2-Dehydropantoate. 5,10-Methylenetetrahydrofolate + 3-Methyl-2-oxobutanoic acid + H2O <=> Tetrahydrofolate + 2-Dehydropantoate (R01226, EC 2.1.2.11). Catalysed by 3-methyl-2-oxobutanoate hydroxymethyltransferase: Nham_1683.
(3) 2-Dehydropantoate <=> (R)-Pantoate. (R)-Pantoate + NADP+ <=> 2-Dehydropantoate + NADPH + H+ (R02472, EC 1.1.1.169). Catalysed by 2-dehydropantoate 2-reductase: Nham_0186.
(4) New starting compound: L-Aspartate <=> beta-Alanine. Reaction R00489. No gene is listed for this step.
(5) (R)-Pantoate + beta-Alanine <=> Pantothenate. ATP + (R)-Pantoate + beta-Alanine <=> AMP + Diphosphate + Pantothenate (R02473, EC 6.3.2.1). Catalysed by pantoate--beta-alanine ligase: Nham_2423.

## Trehalose biosynthesis, D-glucose-1P => trehalose (module M00565, partly present)
(1) D-Glucose 1-phosphate <=> ADP-glucose. Reaction R00948. No gene is listed for this step.
(2) ADP-glucose <=> Amylose. Reaction R02421. No gene is listed for this step.
(3) Amylose <=> Starch (R02110, EC 2.4.1.18). Catalysed by 1,4-alpha-glucan branching enzyme: Nham_1464.
(4) Starch <=> Maltodextrin. Starch + n H2O <=> (n+1) Maltodextrin (R11261, EC 3.2.1.68). Catalysed by isoamylase: Nham_1463.
(5) Maltodextrin <=> 1-alpha-D-[(1->4)-alpha-D-Glucosyl](n-1)-alpha-D-glucopyranoside (R01824, EC 5.4.99.15). Catalysed by (1->4)-alpha-D-glucan 1-alpha-D-glucosylmutase: Nham_1461.
(6) 1-alpha-D-[(1->4)-alpha-D-Glucosyl](n-1)-alpha-D-glucopyranoside <=> alpha,alpha-Trehalose. 1-alpha-D-[(1->4)-alpha-D-Glucosyl](n-1)-alpha-D-glucopyranoside + H2O <=> alpha,alpha-Trehalose + Maltodextrin (R11256, EC 3.2.1.141). Catalysed by maltooligosyltrehalose trehalohydrolase: Nham_1462.

## Proline metabolism (module M00972, partly present)
(1) L-Ornithine <=> L-Glutamate 5-semialdehyde. L-Ornithine + 2-Oxoglutarate <=> L-Glutamate 5-semialdehyde + L-Glutamate (R00667, EC 2.6.1.13). Catalysed by ornithine--oxo-acid transaminase: Nham_2676, Nham_3111.
(2) L-Glutamate 5-semialdehyde <=> (S)-1-Pyrroline-5-carboxylate. L-Glutamate 5-semialdehyde <=> (S)-1-Pyrroline-5-carboxylate + H2O (R03314). Non-enzymatic.
(3) (S)-1-Pyrroline-5-carboxylate <=> L-Proline. L-Proline + NAD+ <=> (S)-1-Pyrroline-5-carboxylate + NADH + H+ (R01248, EC 1.5.1.2). Catalysed by pyrroline-5-carboxylate reductase: Nham_3106. Alternatively: Reaction R01251 (Nham_3106), as in step 4 of module M00015.
(4) L-Proline <=> (S)-1-Pyrroline-5-carboxylate. Reaction R01253 (Nham_3398), as in step 1 of module M00970.

## CMP-KDO biosynthesis, ribulose-5P => CMP-KDO (module M00063, partly present)
(1) D-Ribulose 5-phosphate <=> D-Arabinose 5-phosphate. D-Arabinose 5-phosphate <=> D-Ribulose 5-phosphate (R01530, EC 5.3.1.13). Catalysed by arabinose-5-phosphate isomerase: Nham_3413.
(2) D-Arabinose 5-phosphate <=> 3-Deoxy-D-manno-octulosonate 8-phosphate. 3-Deoxy-D-manno-octulosonate 8-phosphate + Orthophosphate <=> Phosphoenolpyruvate + D-Arabinose 5-phosphate + H2O (R03254, EC 2.5.1.55). Catalysed by 2-dehydro-3-deoxyphosphooctonate aldolase (KDO 8-P synthase): Nham_1739.
(3) 3-Deoxy-D-manno-octulosonate 8-phosphate <=> 3-Deoxy-D-manno-octulosonate. Reaction R03350. No gene is listed for this step.
(4) 3-Deoxy-D-manno-octulosonate <=> CMP-3-deoxy-D-manno-octulosonate. CTP + 3-Deoxy-D-manno-octulosonate <=> Diphosphate + CMP-3-deoxy-D-manno-octulosonate (R03351, EC 2.7.7.38). Catalysed by 3-deoxy-manno-octulosonate cytidylyltransferase (CMP-KDO synthetase): Nham_0376.

## C1-unit interconversion, prokaryotes (module M00140, partly present)
(1) Tetrahydrofolate <=> 5,10-Methylenetetrahydrofolate. Reaction R00945 (Nham_1814), as in step 6 of module M00532.
(2) 5,10-Methylenetetrahydrofolate <=> 5,10-Methenyltetrahydrofolate. 5,10-Methylenetetrahydrofolate + NADP+ <=> 5,10-Methenyltetrahydrofolate + NADPH (R01220, EC 1.5.1.5). Catalysed by methylenetetrahydrofolate dehydrogenase (NADP+) / methenyltetrahydrofolate cyclohydrolase: Nham_0609.
(3) 5,10-Methenyltetrahydrofolate <=> 10-Formyltetrahydrofolate. 5,10-Methenyltetrahydrofolate + H2O <=> 10-Formyltetrahydrofolate + H+ (R01655, EC 3.5.4.9). Catalysed by methylenetetrahydrofolate dehydrogenase (NADP+) / methenyltetrahydrofolate cyclohydrolase: Nham_0609.
(4) 10-Formyltetrahydrofolate <=> Tetrahydrofolate. Reaction R00943. No gene is listed for this step.

## C4-dicarboxylic acid cycle, phosphoenolpyruvate carboxykinase type (module M00170, partly present)
(1) Phosphoenolpyruvate <=> Oxaloacetate. Reaction R00345 (Nham_2691), as in step 6 of module M00346.
(2) Oxaloacetate <=> L-Aspartate. L-Aspartate + 2-Oxoglutarate <=> Oxaloacetate + L-Glutamate (R00355, EC 2.6.1.1). Catalysed by aspartate aminotransferase: Nham_1103.
(3) L-Aspartate <=> Oxaloacetate. Reaction R00355 (Nham_1103), as in step 2 of module M00170.
(4) Oxaloacetate <=> Phosphoenolpyruvate. ATP + Oxaloacetate <=> ADP + Phosphoenolpyruvate + CO2 (R00341, EC 4.1.1.49). Catalysed by phosphoenolpyruvate carboxykinase (ATP): Nham_0445.

## Denitrification, nitrate => nitrogen (module M00529, partly present)
(1) Nitrate <=> Nitrite. Nitrite + Acceptor + H2O <=> Nitrate + Reduced acceptor (R00798, EC 1.7.99.-). Catalysed by nitrate reductase / nitrite oxidoreductase, alpha subunit: Nham_0951, Nham_2961, Nham_3449; nitrate reductase / nitrite oxidoreductase, beta subunit: Nham_3289, Nham_3447; nitrate reductase gamma subunit: Nham_3445.
(2) Nitrite <=> Nitric oxide. Nitric oxide + H2O + Ferricytochrome c <=> Nitrite + Ferrocytochrome c + H+ (R00783, EC 1.7.2.1). Catalysed by nitrite reductase (NO-forming): Nham_3281. Alternatively: Nitric oxide + H2O + Oxidized azurin <=> Nitrite + Reduced azurin + H+ (R00785, EC 1.7.2.1). Catalysed by nitrite reductase (NO-forming): Nham_3281.
(3) Nitric oxide <=> Nitrous oxide. Reaction R00294. No gene is listed for this step.
(4) Nitrous oxide <=> Nitrogen. Reaction R02804. No gene is listed for this step.

## Isoleucine biosynthesis, pyruvate => 2-oxobutanoate (module M00535, partly present)
(1) Pyruvate <=> (R)-2-Methylmalate. Reaction R07399. No gene is listed for this step.
(2) (R)-2-Methylmalate <=> 2-Methylmaleate. (R)-2-Methylmalate <=> 2-Methylmaleate + H2O (R03896, EC 4.2.1.35). Catalysed by 3-isopropylmalate/(R)-2-methylmalate dehydratase large subunit: Nham_3584; 3-isopropylmalate/(R)-2-methylmalate dehydratase small subunit: Nham_3591.
(3) 2-Methylmaleate <=> D-erythro-3-Methylmalate. 2-Methylmaleate + H2O <=> D-erythro-3-Methylmalate (R03898, EC 4.2.1.35). Catalysed by 3-isopropylmalate/(R)-2-methylmalate dehydratase large subunit: Nham_3584; 3-isopropylmalate/(R)-2-methylmalate dehydratase small subunit: Nham_3591.
(4) D-erythro-3-Methylmalate <=> 2-Oxobutanoate. 2-Oxobutanoate + CO2 + NADH + H+ <=> D-erythro-3-Methylmalate + NAD+ (R00994, EC 1.1.1.85). Catalysed by 3-isopropylmalate dehydrogenase: Nham_3595.

## Assimilatory nitrate reduction, nitrate => ammonia (module M00531, partly present)
(1) Nitrate <=> Nitrite. Reaction R00798 (Nham_0951, Nham_2961, Nham_3449, Nham_3289, Nham_3447, Nham_3445), as in step 1 of module M00529.
(2) Nitrite <=> Ammonia. Ammonia + 3 NAD+ + 2 H2O <=> Nitrite + 3 NADH + 3 H+ (R00787, EC 1.7.1.4). Catalysed by nitrite reductase [NAD(P)H] small subunit: Nham_2964; nitrite reductase [NAD(P)H] large subunit: Nham_2965. Alternatively: Ammonia + 3 NADP+ + 2 H2O <=> Nitrite + 3 NADPH + 3 H+ (R00789, EC 1.7.1.4). Catalysed by nitrite reductase [NAD(P)H] small subunit: Nham_2964; nitrite reductase [NAD(P)H] large subunit: Nham_2965.

## Thiamine salvage pathway, HMP/HET => TMP (module M00899, partly present)
(1) 5-(2-Hydroxyethyl)-4-methylthiazole <=> 4-Methyl-5-(2-phosphooxyethyl)thiazole. Reaction R04448. No gene is listed for this step.
(2) New starting compound: 4-Amino-5-hydroxymethyl-2-methylpyrimidine <=> 4-Amino-2-methyl-5-(phosphooxymethyl)pyrimidine. ATP + 4-Amino-5-hydroxymethyl-2-methylpyrimidine <=> ADP + 4-Amino-2-methyl-5-(phosphooxymethyl)pyrimidine (R03471, EC 2.7.1.49). Catalysed by hydroxymethylpyrimidine/phosphomethylpyrimidine kinase: Nham_1310.
(3) 4-Amino-2-methyl-5-(phosphooxymethyl)pyrimidine <=> 4-Amino-5-hydroxymethyl-2-methylpyrimidine diphosphate. Reaction R04509 (Nham_1310), as in step 7 of module M00895.
(4) 4-Amino-5-hydroxymethyl-2-methylpyrimidine diphosphate + 4-Methyl-5-(2-phosphooxyethyl)thiazole <=> Thiamin monophosphate. 4-Amino-5-hydroxymethyl-2-methylpyrimidine diphosphate + 4-Methyl-5-(2-phosphooxyethyl)thiazole <=> Diphosphate + Thiamin monophosphate (R03223, EC 2.5.1.3). Catalysed by thiamine-phosphate pyrophosphorylase: Nham_2894, Nham_3535.

## UDP-MurNAc biosynthesis, anhMurNAc => UDP-MurNAc (module M00996, partly present)
(1) 1,6-Anhydro-N-acetyl-beta-muramate <=> N-Acetylmuramic acid 6-phosphate. ATP + 1,6-Anhydro-N-acetyl-beta-muramate + H2O <=> ADP + N-Acetylmuramic acid 6-phosphate (R12755, EC 2.7.1.170). Catalysed by anhydro-N-acetylmuramic acid kinase: Nham_2331.
(2) N-Acetylmuramic acid 6-phosphate <=> N-Acetylmuramate. Reaction R11785. No gene is listed for this step.
(3) N-Acetylmuramate <=> N-Acetylmuramic acid alpha-1-phosphate. N-Acetylmuramate + ATP <=> N-Acetylmuramic acid alpha-1-phosphate + ADP (R11024, EC 2.7.1.221). Catalysed by N-acetylmuramate 1-kinase: Nham_0054.
(4) N-Acetylmuramic acid alpha-1-phosphate <=> UDP-N-acetylmuramate. N-Acetylmuramic acid alpha-1-phosphate + UTP <=> UDP-N-acetylmuramate + Diphosphate (R11025, EC 2.7.7.99). Catalysed by N-acetyl-alpha-D-muramate 1-phosphate uridylyltransferase: Nham_0056.

## C10-C20 isoprenoid biosynthesis, bacteria (module M00364, partly present)
(1) Dimethylallyl diphosphate + Isopentenyl diphosphate <=> Geranyl diphosphate. Dimethylallyl diphosphate + Isopentenyl diphosphate <=> Diphosphate + Geranyl diphosphate (R01658, EC 2.5.1.1). Catalysed by farnesyl diphosphate synthase: Nham_0623.
(2) Geranyl diphosphate + Isopentenyl diphosphate <=> trans,trans-Farnesyl diphosphate. Geranyl diphosphate + Isopentenyl diphosphate <=> Diphosphate + trans,trans-Farnesyl diphosphate (R02003, EC 2.5.1.10). Catalysed by farnesyl diphosphate synthase: Nham_0623.
(3) trans,trans-Farnesyl diphosphate + Isopentenyl diphosphate <=> Geranylgeranyl diphosphate. Reaction R02061. No gene is listed for this step.

## Methionine degradation (module M00035, partly present)
(1) L-Methionine <=> S-Adenosyl-L-methionine. Orthophosphate + Diphosphate + S-Adenosyl-L-methionine <=> ATP + L-Methionine + H2O (R00177, EC 2.5.1.6). Catalysed by S-adenosylmethionine synthetase: Nham_2753.
(2) S-Adenosyl-L-methionine <=> S-Adenosyl-L-homocysteine. Reaction R04858. No gene is listed for this step.
(3) S-Adenosyl-L-homocysteine <=> L-Homocysteine. S-Adenosyl-L-homocysteine + H2O <=> Adenosine + L-Homocysteine (R00192, EC 3.13.2.1). Catalysed by adenosylhomocysteinase: Nham_2752.
(4) L-Serine + L-Homocysteine <=> L-Cystathionine. Reaction R01290. No gene is listed for this step.

## Catecholamine biosynthesis, tyrosine => dopamine => noradrenaline => adrenaline (module M00042, partly present)
(1) L-Tyrosine <=> 3,4-Dihydroxy-L-phenylalanine. L-Tyrosine + Oxygen <=> 3,4-Dihydroxy-L-phenylalanine + H2O (R00731, EC 1.14.18.1). Catalysed by tyrosinase: Nham_1018, Nham_2941.
(2) 3,4-Dihydroxy-L-phenylalanine <=> Dopamine. 3,4-Dihydroxy-L-phenylalanine <=> Dopamine + CO2 (R02080, EC 4.1.1.28). Catalysed by aromatic-L-amino-acid/L-tryptophan decarboxylase: Nham_1334.
(3) Dopamine <=> L-Noradrenaline. Reaction R02535. No gene is listed for this step.
(4) L-Noradrenaline <=> L-Adrenaline. Reaction R02533. No gene is listed for this step.

## Glycogen degradation, glycogen => glucose-6P (module M00855, partly present)
(1) Starch <=> D-Glucose 1-phosphate. Starch + Orthophosphate <=> Amylose + D-Glucose 1-phosphate (R02111, EC 2.4.1.1). Catalysed by glycogen phosphorylase: Nham_1460; 4-alpha-glucanotransferase: Nham_1467.
(2) D-Glucose 1-phosphate <=> D-Glucose 6-phosphate (R08639, EC 5.4.2.2). Catalysed by phosphomannomutase / phosphoglucomutase: Nham_0458.

## GDP-DDmanHep biosynthesis, sedoheptulose-7P => GDP-DDmanHep (module M01028, partly present)
(1) Sedoheptulose 7-phosphate <=> D-glycero-alpha-D-manno-Heptose 7-phosphate (R09769, EC 5.3.1.28). Catalysed by D-sedoheptulose 7-phosphate isomerase: Nham_1296.
